One subsystem of Path2Models BMID000000142636, a genome-scale metabolic model of Corynebacterium pseudotuberculosis 258: 6 reactions and 5 genes.
The model assigns no subsystems; reactions are grouped by the KEGG pathway of their KEGG reaction, so a group may be only a fragment of its pathway. Arrows are two-way because the pipeline did not curate directions.

1. L-Phenylalanine:2-oxoglutarate aminotransferase, EC 2.6.1.1, 2.6.1.24, 2.6.1.42, 2.6.1.5, 2.6.1.57, 2.6.1.58, 2.6.1.60, 2.6.1.7, 2.6.1.9
   2-oxoglutarate + L-phenylalanine <-> keto-phenylpyruvate + L-glutamate  (intracellular)
   Genes: Cp258_0133 or Cp258_1382 or Cp258_1496
   KEGG R00694

2. L-phenylalanine:NAD+ oxidoreductase (deaminating), EC 1.4.1.20, 1.4.1.9
   H2O + NAD(+) + L-phenylalanine <-> H(+) + NADH(2-) + NH4(+) + keto-phenylpyruvate  (intracellular)
   Genes: Cp258_0133 or Cp258_1382 or Cp258_1496
   KEGG R00688

3. L-Phenylalanine:oxygen oxidoreductase (deaminating), EC 1.4.3.2
   H2O + dioxygen + L-phenylalanine <-> NH4(+) + keto-phenylpyruvate + hydrogen peroxide  (intracellular)
   Genes: Cp258_0133 or Cp258_1382 or Cp258_1496
   KEGG R00689

4. L-phenylalanine:pyruvate aminotransferase, EC 2.6.1.58
   pyruvate + L-phenylalanine <-> keto-phenylpyruvate + L-alanine zwitterion  (intracellular)
   Genes: Cp258_0133 or Cp258_1382 or Cp258_1496
   KEGG R00692

5. N-Benzoylglycine amidohydrolase, EC 3.5.1.32
   benzoate + glycine <-> N-benzoylglycine + H2O  (intracellular)
   Genes: Cp258_1366
   KEGG R01424

6. (3S)-3-hydroxyacyl-CoA hydro-lyase, EC 4.2.1.17
   H2O + 2,3-didehydroadipoyl-CoA <-> 3-hydroxyadipyl-CoA  (intracellular)
   Genes: Cp258_0616
   KEGG R06942

Subsystem: Phenylalanine metabolism